Synthesis and degradation of ketone bodies in Filifactor alocis (strain ATCC 35896 / D40 B5)
Subsystem of Path2Models BMID000000140685, a genome-scale metabolic model of Filifactor alocis (strain ATCC 35896 / D40 B5). It holds 1 reaction and 1 gene.
The model assigns no subsystems; reactions are grouped by the KEGG pathway of their KEGG reaction, so a group may be only a fragment of its pathway. Arrows are two-way because the pipeline did not curate directions.

1. Acetyl-CoA:acetyl-CoA C-acetyltransferase, EC 2.3.1.16, 2.3.1.9
   CoA + acetoacetyl-CoA(4-) <-> 2 acetyl-CoA(4-)  (intracellular)
   Genes: HMPREF0389_RS06035 [HMPREF0389_00745]